One subsystem of Lactobacillus kefiranofaciens strain ATCC 43761 (Tjmoutinho/Lactobacillus), a genome-scale metabolic model of Lactobacillus kefiranofaciens: 3 reactions and 2 genes.
The model file names no subsystems; reactions are grouped by the subsystem or pathway that their identifiers have in BiGG, VMH, KEGG or MetaCyc, so a group may be only a fragment of its pathway.

1. (R,R)-Butane-2,3-diol:NAD+ oxidoreductase, EC 1.1.1.4
   NAD + BDOH ⇌ NADH + H+ + ACTN  (cytosol)
   Genes: 267818_._5_._peg_._1832

2. (R)-Acetoin racemase, EC 5.1.2.4
   ACTN ⇌ (S)-Acetoin  (cytosol)
   Genes: 267818_._5_._peg_._912

3. Acetoin:NAD+ oxidoreductase, EC 1.1.1.-, 1.1.1.304, 1.1.1.5
   NAD + ACTN ⇌ NADH + H+ + DTYL  (cytosol)
   Genes: 267818_._5_._peg_._1832

Genes: 267818_._5_._peg_._1832, 267818_._5_._peg_._912

Subsystem: Butanoate metabolism